Cardiolipin Biosynthesis CL(i-13:0/i-13:0/i-12:0/a-25:0)[rac] (SMP0382855)

Organism: Homo sapiens
Category: Metabolite Pathway / Metabolic

Summary:
Cardiolipin (CL) is an important component of the inner mitochondrial membrane where it constitutes about 20% of the total lipid composition. It is essential for the optimal function of numerous enzymes that are involved in mitochondrial energy metabolism (Wikipedia). Cardiolipin biosynthesis occurs mainly in the mitochondria, but there also exists an alternative synthesis route for CDP-diacylglycerol that takes place in the endoplasmic reticulum. This second route may supplement this pathway. All membrane-localized enzymes are coloured dark green in the image. First, dihydroxyacetone phosphate (or glycerone phosphate) from glycolysis is used by the cytosolic enzyme glycerol-3-phosphate dehydrogenase [NAD(+)] to synthesize sn-glycerol 3-phosphate. Second, the mitochondrial outer membrane enzyme glycerol-3-phosphate acyltransferase esterifies an acyl-group to the sn-1 position of sn-glycerol 3-phosphate to form 1-acyl-sn-glycerol 3-phosphate (lysophosphatidic acid or LPA). Third, the enzyme 1-acyl-sn-glycerol-3-phosphate acyltransferase converts LPA into phosphatidic acid (PA or 1,2-diacyl-sn-glycerol 3-phosphate) by esterifying an acyl-group to the sn-2 position of the glycerol backbone. PA is then transferred to the inner mitochondrial membrane to continue cardiolipin synthesis. Fourth, magnesium-dependent phosphatidate cytidylyltransferase catalyzes the conversion of PA into CDP-diacylglycerol. Fifth, CDP-diacylglycerol--glycerol-3-phosphate 3-phosphatidyltransferase synthesizes phosphatidylglycerophosphate (PGP). Sixth, phosphatidylglycerophosphatase and protein-tyrosine phosphatase dephosphorylates PGP to form phosphatidylglycerol (PG). Last, cardiolipin synthase catalyzes the synthesis of cardiolipin by transferring a phosphatidyl group from a second CDP-diacylglycerol to PG. It requires a divalent metal cation cofactor.

Reactions among these elements:
1. Dihydroxyacetone phosphate + NADH => Glycerol 3-phosphate + NAD; enzyme: Glycerol-3-phosphate dehydrogenase [NAD(+)], cytoplasmic (GPD1)
2. Isotridecanoyl-CoA + Glycerol 3-phosphate => Coenzyme A + LysoPA(i-13:0/0:0); enzyme: Glycerol-3-phosphate acyltransferase (GPAM)
3. LysoPA(i-13:0/0:0) + Isotridecanoyl-CoA => PA(i-13:0/i-13:0) + Coenzyme A; enzyme: 1-Acyl-sn-glycerol-3-phosphate acyltransferase epsilon (AGPAT5)
4. Cytidine triphosphate + PA(i-13:0/i-13:0) => Pyrophosphate + CDP-DG(i-13:0/i-13:0); enzyme: Phosphatidate cytidylyltransferase 2 (CDS2)
5. CDP-DG(i-13:0/i-13:0) + Glycerol 3-phosphate => PGP(i-13:0/i-13:0) + Cytidine monophosphate; enzyme: CDP-diacylglycerol--glycerol-3-phosphate 3-phosphatidyltransferase, mitochondrial (PGS1)

Proteins:
Glycerol-3-phosphate dehydrogenase [NAD(+)], cytoplasmic (GPD1, P21695); 1-Acyl-sn-glycerol-3-phosphate acyltransferase epsilon (AGPAT5, Q9NUQ2); Phosphatidate cytidylyltransferase 2 (CDS2, O95674); CDP-diacylglycerol--glycerol-3-phosphate 3-phosphatidyltransferase, mitochondrial (PGS1, Q32NB8); Phosphatidylglycerophosphatase and protein-tyrosine phosphatase 1 (PTPMT1, Q8WUK0); Cardiolipin synthase (CRLS1, Q9UJA2); Glycerol-3-phosphate acyltransferase

Genes in the diagram:
GPAM

Metabolites:
CDP-DG(i-12:0/a-25:0); CDP-DG(i-13:0/i-13:0); Coenzyme A; Cytidine monophosphate; Cytidine triphosphate; Dihydroxyacetone phosphate; Glycerol 3-phosphate; Hydrogen Ion; Isotridecanoyl-CoA; LysoPA(i-13:0/0:0); NAD; NADH; PA(i-13:0/i-13:0); PG(16:0/16:0); PGP(i-13:0/i-13:0); Phosphate; Pyrophosphate; Water

References:
PMID 16678169, PMID 21173190, PMID 18238778, PMID 16460752, PMID 24549054, PMID 7772607, PMID 14702039, PMID 17974005